Exopolysaccharide biosynthesis - Enterococcus faecalis ATCC 29212
KEGG pathway efq00543
Organism: Enterococcus faecalis ATCC 29212 (Prokaryotes > Bacteria > Bacilli > Enterococcus)
The steps and any description are KEGG's general ones. This genome's genes are matched to them by orthology.
Class: Metabolism > Glycan biosynthesis and metabolism

Genes:
DR75_1029: glycosyl transferase 4 family protein [K02851; EC 2.7.8.33, 2.7.8.35]
cysE (DR75_2093): serine O-acetyltransferase [K00640; EC 2.3.1.30]
